One subsystem of 295405.11 (emmamglass/PATHGENN), a genome-scale metabolic model of Bacteroides fragilis YCH46: 12 reactions and 15 genes.
The model file names no subsystems; reactions are grouped by the subsystem or pathway that their identifiers have in BiGG, VMH, KEGG or MetaCyc, so a group may be only a fragment of its pathway.
The model names genes by KEGG entries, such as bfr:BF3800. These are probably homologs, not this organism's own genes.

1. (R)-Methylmalonyl-Coa Coa-Carbonylmutase, EC 5.4.99.2
   L-methylmalonyl-CoA <-> Succinyl-CoA  (cytosol)
   Genes: bfr:BF3800 or bfr:BF3801

2. Methylmalonyl-Coa Epimerase, EC 5.1.99.1
   L-methylmalonyl-CoA <-> D-methylmalonyl-CoA  (cytosol)
   Genes: bfr:BF3288 or bfr:BF0823

3. Propionyl-Coa Carboxylase, EC 6.4.1.3
   ATP + Propionyl-CoA + H2CO3 -> ADP + Phosphate + H+ + D-methylmalonyl-CoA  (cytosol)
   Genes: bfr:BF1611 or caby:Cabys_1887 or bmed:GYM46_03215 or bfs:BF9343_3252

4. (S)-Methylmalonate semialdehyde:NAD+ oxidoreductase, EC 1.2.1.3
   3-Oxo-2-methylpropanoate + H2O + NAD <-> Methylmalonate + NADH + 2 H+  (cytosol)
   Genes: sld:T261_0279

5. Isovaleryl-Coa Dehydrogenase, EC 1.3.8.4, 1.3.99.10, 1.3.99.3
   Isovaleryl-CoA + FAD <-> Dimethylacryloyl-CoA + FADH2  (cytosol)
   Genes: dml:Dmul_11600 or lbj:LBJ_1648

6. Valine Transaminase, EC 2.6.1.42, 2.6.1.6
   L-Valine + 2-Oxoglutarate <-> L-Glutamate + 3-Methyl-2-oxobutanoate  (cytosol)
   Genes: bfr:BF3997

7. Isoleucine Transaminase, EC 2.6.1.42
   L-Isoleucine + 2-Oxoglutarate <-> L-Glutamate + 3MOP  (cytosol)
   Genes: bfr:BF3997

8. BRANCHED-CHAINAMINOTRANSFERLEU-RXN, EC 2.6.1.42, 2.6.1.6, 2.6.1.67
   L-Leucine + 2-Oxoglutarate <-> L-Glutamate + 4MOP  (cytosol)
   Genes: bfr:BF3997

9. 3-methyl-2-oxobutanoate dehydrogenase, 4-Methyl-2-oxopentanoate transforming, EC 1.2.4.4
   TPP + 4MOP + H+ <-> 3-Methyl-1-hydroxybutyl-TPP + CO2  (cytosol)
   Genes: bfr:BF1622 or stq:Spith_2022 or sta:STHERM_c19760

10. 3-methyl-2-oxobutanoate dehydrogenase, 3-Methyl-2-oxopentanoate transforming, EC 1.2.4.4
   3MOP + TPP + H+ <-> 2-Methyl-1-hydroxybutyl-TPP + CO2  (cytosol)
   Genes: bfr:BF1622 or stq:Spith_2022 or sta:STHERM_c19760

11. 3-methyl-2-oxobutanoate dehydrogenase, EC 1.2.4.4
   TPP + H+ + 3-Methyl-2-oxobutanoate <-> CO2 + 2-Methyl-1-hydroxypropyl-TPP  (cytosol)
   Genes: bfr:BF1622 or stq:Spith_2022 or sta:STHERM_c19760

12. 3-methyl-2-oxobutanoate dehydrogenase, 2-Methyl-1-hydroxypropyl-ThPP transforming, EC 1.2.4.4
   2-Methyl-1-hydroxypropyl-TPP + Lipoamide <-> TPP + S-(2-Methylpropionyl)-dihydrolipoamide  (cytosol)
   Genes: bfr:BF1622 or stq:Spith_2022 or sta:STHERM_c19760

Subsystem: Valine, leucine and isoleucine degradation